Pathway: Biosynthesis of secondary metabolites - Sphingobacterium cellulitidis
KEGG pathway scel01110
Organism: Sphingobacterium cellulitidis (Prokaryotes > Bacteria > Bacteroidota > Sphingobacterium)
Derived from the reference map by orthology, which does not show that the pathway is active here.
Only part of this genome's gene assignments is listed here.
Class: Pathway map

## C10-C20 isoprenoid biosynthesis, bacteria (module M00364, partly present)
(1) Dimethylallyl diphosphate + Isopentenyl diphosphate <=> Geranyl diphosphate. Dimethylallyl diphosphate + Isopentenyl diphosphate <=> Diphosphate + Geranyl diphosphate (R01658, EC 2.5.1.1). Catalysed by geranylgeranyl diphosphate synthase, type II: ACF3OC_03250.
(2) Geranyl diphosphate + Isopentenyl diphosphate <=> trans,trans-Farnesyl diphosphate. Geranyl diphosphate + Isopentenyl diphosphate <=> Diphosphate + trans,trans-Farnesyl diphosphate (R02003, EC 2.5.1.10). Catalysed by geranylgeranyl diphosphate synthase, type II: ACF3OC_03250.
(3) trans,trans-Farnesyl diphosphate + Isopentenyl diphosphate <=> Geranylgeranyl diphosphate. trans,trans-Farnesyl diphosphate + Isopentenyl diphosphate <=> Diphosphate + Geranylgeranyl diphosphate (R02061, EC 2.5.1.29). Catalysed by geranylgeranyl diphosphate synthase, type II: ACF3OC_03250.

## Further reactions
  D-erythro-1-(Imidazol-4-yl)glycerol 3-phosphate <=> 3-(Imidazol-4-yl)-2-oxopropyl phosphate. D-erythro-1-(Imidazol-4-yl)glycerol 3-phosphate <=> 3-(Imidazol-4-yl)-2-oxopropyl phosphate + H2O (R03457, EC 4.2.1.19). Catalysed by imidazoleglycerol-phosphate dehydratase / histidinol-phosphatase: hisB (ACF3OC_01710).
  3-(Imidazol-4-yl)-2-oxopropyl phosphate <=> L-Histidinol phosphate. L-Histidinol phosphate + 2-Oxoglutarate <=> 3-(Imidazol-4-yl)-2-oxopropyl phosphate + L-Glutamate (R03243, EC 2.6.1.9). Catalysed by histidinol-phosphate aminotransferase: hisC (ACF3OC_01705).
  L-Histidinol phosphate <=> L-Histidinol. L-Histidinol phosphate + H2O <=> L-Histidinol + Orthophosphate (R03013, EC 3.1.3.15). Catalysed by imidazoleglycerol-phosphate dehydratase / histidinol-phosphatase: hisB.
  L-Glutamate <=> L-Glutamyl-tRNA(Glu). tRNA(Glu) + L-Glutamate + ATP <=> L-Glutamyl-tRNA(Glu) + Diphosphate + AMP (R05578, EC 6.1.1.17). Catalysed by glutamyl-tRNA synthetase: gltX (ACF3OC_01420).
  L-Glutamyl-tRNA(Glu) <=> (S)-4-Amino-5-oxopentanoate. L-Glutamyl-tRNA(Glu) + NADPH + H+ <=> (S)-4-Amino-5-oxopentanoate + tRNA(Glu) + NADP+ (R04109, EC 1.2.1.70). Catalysed by glutamyl-tRNA reductase: hemA (ACF3OC_02385).
  Glycine <=> Ammonia. Glycine + Tetrahydrofolate + NAD+ <=> 5,10-Methylenetetrahydrofolate + Ammonia + CO2 + NADH + H+ (R01221, EC 1.4.1.27). Catalysed by dihydrolipoyl dehydrogenase: lpdA (ACF3OC_02480), lpdA (ACF3OC_02495); glycine cleavage system T protein (aminomethyltransferase): gcvT (ACF3OC_00135).
  3,4-Dihydroxy-L-phenylalanine <=> 4,5-seco-Dopa. 3,4-Dihydroxy-L-phenylalanine + Oxygen <=> 4,5-seco-Dopa (R08836, EC 1.13.11.-). Catalysed by 4,5-DOPA dioxygenase extradiol: ygiD (ACF3OC_13235).
  L-Methionine <=> S-Adenosyl-L-methionine. Orthophosphate + Diphosphate + S-Adenosyl-L-methionine <=> ATP + L-Methionine + H2O (R00177, EC 2.5.1.6). Catalysed by S-adenosylmethionine synthetase: metK (ACF3OC_18550).
  L-Aspartate <=> 4-Phospho-L-aspartate. ATP + L-Aspartate <=> ADP + 4-Phospho-L-aspartate (R00480, EC 2.7.2.4). Catalysed by bifunctional aspartokinase / homoserine dehydrogenase 1: thrA (ACF3OC_04115).
  (2S,4S)-4-Hydroxy-2,3,4,5-tetrahydrodipicolinate <=> 2,3,4,5-Tetrahydrodipicolinate. 2,3,4,5-Tetrahydrodipicolinate + NAD+ + H2O <=> (2S,4S)-4-Hydroxy-2,3,4,5-tetrahydrodipicolinate + NADH + H+ (R04198, EC 1.17.1.8). Catalysed by 4-hydroxy-tetrahydrodipicolinate reductase: dapB (ACF3OC_01365).
  (2S,4S)-4-Hydroxy-2,3,4,5-tetrahydrodipicolinate <=> 2,3,4,5-Tetrahydrodipicolinate. 2,3,4,5-Tetrahydrodipicolinate + NADP+ + H2O <=> (2S,4S)-4-Hydroxy-2,3,4,5-tetrahydrodipicolinate + NADPH + H+ (R04199, EC 1.17.1.8). Catalysed by 4-hydroxy-tetrahydrodipicolinate reductase: dapB.
  2-Dehydro-3-deoxy-D-arabino-heptonate 7-phosphate <=> 3-Dehydroquinate. 2-Dehydro-3-deoxy-D-arabino-heptonate 7-phosphate <=> 3-Dehydroquinate + Orthophosphate (R03083, EC 4.2.3.4). Catalysed by 3-dehydroquinate synthase: aroB (ACF3OC_10605).
  L-Glutamine <=> Carbamoyl phosphate. 2 ATP + L-Glutamine + HCO3- + H2O <=> 2 ADP + Orthophosphate + L-Glutamate + Carbamoyl phosphate (R00575, EC 6.3.5.5). Catalysed by carbamoyl-phosphate synthase large subunit: carB (ACF3OC_16540).
  L-Citrulline <=> N-(L-Arginino)succinate. ATP + L-Citrulline + L-Aspartate <=> AMP + Diphosphate + N-(L-Arginino)succinate (R01954, EC 6.3.4.5). Catalysed by argininosuccinate synthase: argG (ACF3OC_16015).
  L-Aspartate 4-semialdehyde <=> L-Homoserine. L-Homoserine + NAD+ <=> L-Aspartate 4-semialdehyde + NADH + H+ (R01773, EC 1.1.1.3). Catalysed by bifunctional aspartokinase / homoserine dehydrogenase 1: thrA.
  L-Aspartate 4-semialdehyde <=> L-Homoserine. L-Homoserine + NADP+ <=> L-Aspartate 4-semialdehyde + NADPH + H+ (R01775, EC 1.1.1.3). Catalysed by bifunctional aspartokinase / homoserine dehydrogenase 1: thrA.
  Phenylpyruvate <=> L-Phenylalanine. L-Phenylalanine + 2-Oxoglutarate <=> Phenylpyruvate + L-Glutamate (R00694, EC 2.6.1.9). Catalysed by histidinol-phosphate aminotransferase: hisC.
  Acetyl-CoA <=> Malonyl-CoA. ATP + Acetyl-CoA + HCO3- <=> ADP + Orthophosphate + Malonyl-CoA (R00742, EC 6.4.1.2). Catalysed by acetyl-CoA carboxylase, biotin carboxylase subunit: accC (ACF3OC_02815).
  Acetate <=> Acetyl-CoA. ATP + Acetate + CoA <=> AMP + Diphosphate + Acetyl-CoA (R00235, EC 6.2.1.1). Catalysed by acetyl-CoA synthetase: acs (ACF3OC_02160).
  Pyruvate <=> Phosphoenolpyruvate. ATP + Pyruvate <=> ADP + Phosphoenolpyruvate (R00200, EC 2.7.1.40). Catalysed by pyruvate kinase: pyk (ACF3OC_16435).
  Pyruvate <=> Acetyl-CoA. Pyruvate + CoA + NAD+ <=> Acetyl-CoA + CO2 + NADH + H+ (R00209, EC 1.2.1.104). Catalysed by dihydrolipoyl dehydrogenase: lpdA.
  L-Tyrosine <=> 3-(4-Hydroxyphenyl)pyruvate. L-Tyrosine + 2-Oxoglutarate <=> 3-(4-Hydroxyphenyl)pyruvate + L-Glutamate (R00734, EC 2.6.1.9). Catalysed by histidinol-phosphate aminotransferase: hisC.
  3-[(1-Carboxyvinyl)oxy]benzoate <=> 6-Amino-6-deoxyfutalosine. S-Adenosyl-L-methionine + 3-[(1-Carboxyvinyl)oxy]benzoate + H2O <=> 6-Amino-6-deoxyfutalosine + L-Methionine + HCO3- (R10667, EC 2.5.1.120). Catalysed by aminodeoxyfutalosine synthase: mqnE (ACF3OC_08765).
  Dehypoxanthine futalosine <=> Cyclic dehypoxanthine futalosine. Dehypoxanthine futalosine + S-Adenosyl-L-methionine <=> Cyclic dehypoxanthine futalosine + 5'-Deoxyadenosine + L-Methionine (R08588, EC 1.21.98.1). Catalysed by cyclic dehypoxanthinyl futalosine synthase: mqnC (ACF3OC_09020).
  Futalosine <=> Dehypoxanthine futalosine. Futalosine + H2O <=> Dehypoxanthine futalosine + Hypoxanthine (R08587, EC 3.2.2.26). Catalysed by futalosine hydrolase: mqnB (ACF3OC_19570).
  2-Oxoglutarate <=> Succinyl-CoA. 2-Oxoglutarate + CoA + NAD+ <=> Succinyl-CoA + CO2 + NADH + H+ (R08549, EC 1.2.1.105). Catalysed by dihydrolipoyl dehydrogenase: lpdA.
  L-Serine <=> Pyruvate. L-Serine <=> Pyruvate + Ammonia (R00220, EC 4.3.1.19). Catalysed by threonine dehydratase: ilvA (ACF3OC_15835).
  Ammonia <=> L-Glutamine. L-Glutamine + H2O <=> L-Glutamate + Ammonia (R00256, EC 6.3.5.5). Catalysed by carbamoyl-phosphate synthase large subunit: carB.
  2-Oxoadipate <=> Glutaryl-CoA. 2-Oxoadipate + CoA + NAD+ <=> Glutaryl-CoA + CO2 + NADH + H+ (R01933, EC 1.2.1.-). Catalysed by dihydrolipoyl dehydrogenase: lpdA.
  (S)-Malate <=> Fumarate. (S)-Malate <=> Fumarate + H2O (R01082, EC 4.2.1.2). Catalysed by fumarate hydratase, class II: fumC (ACF3OC_16650).
  Succinate <=> Succinyl-CoA. ATP + Succinate + CoA <=> ADP + Orthophosphate + Succinyl-CoA (R00405, EC 6.2.1.5). Catalysed by succinyl-CoA synthetase alpha subunit: sucD (ACF3OC_15315); succinyl-CoA synthetase beta subunit: sucC (ACF3OC_15995).
  L-Threonine <=> 2-Oxobutanoate. L-Threonine <=> 2-Oxobutanoate + Ammonia (R00996, EC 4.3.1.19). Catalysed by threonine dehydratase: ilvA.
  Sulfate <=> Adenylyl sulfate. ATP + Sulfate <=> Diphosphate + Adenylyl sulfate (R00529, EC 2.7.7.4). Catalysed by sulfate adenylyltransferase subunit 2: cysD (ACF3OC_10315).
  5'-Phosphoribosyl-N-formylglycinamide <=> 2-(Formamido)-N1-(5'-phosphoribosyl)acetamidine. ATP + 5'-Phosphoribosyl-N-formylglycinamide + L-Glutamine + H2O <=> ADP + Orthophosphate + 2-(Formamido)-N1-(5'-phosphoribosyl)acetamidine + L-Glutamate (R04463, EC 6.3.5.3). Catalysed by phosphoribosylformylglycinamidine synthase: purL (ACF3OC_13980).
  Enzyme N6-(dihydrolipoyl)lysine + NAD+ <=> Enzyme N6-(lipoyl)lysine + NADH + H+ (R07618, EC 1.8.1.4). Catalysed by dihydrolipoyl dehydrogenase: lpdA.
